Path2Models BMID000000142154: Cyanoamino acid metabolism
Organism: Chlamydia trachomatis L2b/Canada1
1 reaction and 2 genes.
The model assigns no subsystems; reactions are grouped by the KEGG pathway of their KEGG reaction, so a group may be only a fragment of its pathway. Arrows are two-way because the pipeline did not curate directions.

1. 5,10-Methylenetetrahydrofolate:glycine hydroxymethyltransferase (MNXR2619_i), EC 2.1.2.1
   (6R)-5,10-methylenetetrahydrofolate + H2O + glycine ⇌ L-serine + (6S)-5,6,7,8-tetrahydrofolate  (intracellular)
   Genes: L2BCAN1_00451 or MetaCyc_GJU4_458_MONOMER